# Cardiolipin Biosynthesis CL(16:1(9Z)/18:0/20:5(5Z,8Z,11Z,14Z,17Z)/18:1(9Z)) (SMP0640814)

Organism: Rattus norvegicus
Category: Metabolite Pathway / Metabolic
Propagated by homology from SMP0209967

## Description
Cardiolipin (CL) is an important component of the inner mitochondrial membrane where it constitutes about 20% of the total lipid composition. It is essential for the optimal function of numerous enzymes that are involved in mitochondrial energy metabolism (Wikipedia). Cardiolipin biosynthesis occurs mainly in the mitochondria, but there also exists an alternative synthesis route for CDP-diacylglycerol that takes place in the endoplasmic reticulum. This second route may supplement this pathway. All membrane-localized enzymes are coloured dark green in the image. First, dihydroxyacetone phosphate (or glycerone phosphate) from glycolysis is used by the cytosolic enzyme glycerol-3-phosphate dehydrogenase [NAD(+)] to synthesize sn-glycerol 3-phosphate. Second, the mitochondrial outer membrane enzyme glycerol-3-phosphate acyltransferase esterifies an acyl-group to the sn-1 position of sn-glycerol 3-phosphate to form 1-acyl-sn-glycerol 3-phosphate (lysophosphatidic acid or LPA). Third, the enzyme 1-acyl-sn-glycerol-3-phosphate acyltransferase converts LPA into phosphatidic acid (PA or 1,2-diacyl-sn-glycerol 3-phosphate) by esterifying an acyl-group to the sn-2 position of the glycerol backbone. PA is then transferred to the inner mitochondrial membrane to continue cardiolipin synthesis. Fourth, magnesium-dependent phosphatidate cytidylyltransferase catalyzes the conversion of PA into CDP-diacylglycerol. Fifth, CDP-diacylglycerol--glycerol-3-phosphate 3-phosphatidyltransferase synthesizes phosphatidylglycerophosphate (PGP). Sixth, phosphatidylglycerophosphatase and protein-tyrosine phosphatase dephosphorylates PGP to form phosphatidylglycerol (PG). Last, cardiolipin synthase catalyzes the synthesis of cardiolipin by transferring a phosphatidyl group from a second CDP-diacylglycerol to PG. It requires a divalent metal cation cofactor.

## References
PMID 15057822, PMID 22673903, PMID 15489334, PMID 15632090